A KEGG organism pathway
Organism: Rhodococcus sp. JVH1 (Prokaryotes > Bacteria > Actinomycetota > Rhodococcus)
Genes are placed on KEGG's reference pathway by orthology. The organism may not use every step.
Only part of this genome's gene assignments is listed here.

Reaction sequence 1 (genes listed for only part of it):
(1) Pyruvate => (S)-2-Acetolactate. (S)-2-Acetolactate + CO2 <=> 2 Pyruvate (R00226, EC 2.2.1.6). Catalysed by acetolactate synthase I/II/III large subunit: JVH1_13525, JVH1_31060; acetolactate synthase I/III small subunit: ilvN (JVH1_03860).
(2) (S)-2-Acetolactate <=> 3-Hydroxy-3-methyl-2-oxobutanoic acid (R05071, EC 1.1.1.86). Catalysed by ketol-acid reductoisomerase: ilvC (JVH1_03855).
(3) 3-Hydroxy-3-methyl-2-oxobutanoic acid => (R)-2,3-Dihydroxy-3-methylbutanoate. (R)-2,3-Dihydroxy-3-methylbutanoate + NADP+ <=> 3-Hydroxy-3-methyl-2-oxobutanoic acid + NADPH + H+ (R04440, EC 1.1.1.86). Catalysed by ketol-acid reductoisomerase: ilvC.
Alternative to steps 2-3: (S)-2-Acetolactate => (R)-2,3-Dihydroxy-3-methylbutanoate. (R)-2,3-Dihydroxy-3-methylbutanoate + NADP+ <=> (S)-2-Acetolactate + NADPH + H+ (R04439, EC 1.1.1.86). Catalysed by ketol-acid reductoisomerase: ilvC.
(4) (R)-2,3-Dihydroxy-3-methylbutanoate => 3-Methyl-2-oxobutanoic acid. (R)-2,3-Dihydroxy-3-methylbutanoate <=> 3-Methyl-2-oxobutanoic acid + H2O (R04441, EC 4.2.1.9). Catalysed by dihydroxy-acid dehydratase: ilvD (JVH1_03875), ilvD (JVH1_10885).
(5) 3-Methyl-2-oxobutanoic acid <=> L-Valine. Reaction R01214.
(6) New starting compound: 2-Oxobutanoate => (S)-2-Aceto-2-hydroxybutanoate. Pyruvate + 2-Oxobutanoate <=> (S)-2-Aceto-2-hydroxybutanoate + CO2 (R08648, EC 2.2.1.6). Catalysed by acetolactate synthase I/II/III large subunit: JVH1_13525, JVH1_31060; acetolactate synthase I/III small subunit: ilvN.
(7) (S)-2-Aceto-2-hydroxybutanoate <=> (R)-3-Hydroxy-3-methyl-2-oxopentanoate (R05069, EC 1.1.1.86). Catalysed by ketol-acid reductoisomerase: ilvC.
(8) (R)-3-Hydroxy-3-methyl-2-oxopentanoate => (R)-2,3-Dihydroxy-3-methylpentanoate. (R)-2,3-Dihydroxy-3-methylpentanoate + NADP+ <=> (R)-3-Hydroxy-3-methyl-2-oxopentanoate + NADPH + H+ (R05068, EC 1.1.1.86). Catalysed by ketol-acid reductoisomerase: ilvC.
(9) (R)-2,3-Dihydroxy-3-methylpentanoate => (S)-3-Methyl-2-oxopentanoic acid. (R)-2,3-Dihydroxy-3-methylpentanoate <=> (S)-3-Methyl-2-oxopentanoic acid + H2O (R05070, EC 4.2.1.9). Catalysed by dihydroxy-acid dehydratase: ilvD.
(10) (S)-3-Methyl-2-oxopentanoic acid <=> L-Isoleucine. Reaction R02199.

Reaction sequence 2:
(1) L-Glutamate => N-Acetyl-L-glutamate. Acetyl-CoA + L-Glutamate <=> CoA + N-Acetyl-L-glutamate (R00259, EC 2.3.1.1). Catalysed by amino-acid N-acetyltransferase: JVH1_02235; glutamate N-acetyltransferase / amino-acid N-acetyltransferase: argJ (JVH1_32955); N-acetylglutamate synthase: JVH1_26400.
(2) N-Acetyl-L-glutamate => N-Acetyl-L-glutamate 5-phosphate. ATP + N-Acetyl-L-glutamate <=> ADP + N-Acetyl-L-glutamate 5-phosphate (R02649, EC 2.7.2.8). Catalysed by acetylglutamate kinase: argB (JVH1_32960).
(3) N-Acetyl-L-glutamate 5-phosphate => N-Acetyl-L-glutamate 5-semialdehyde. N-Acetyl-L-glutamate 5-semialdehyde + Orthophosphate + NADP+ <=> N-Acetyl-L-glutamate 5-phosphate + NADPH + H+ (R03443, EC 1.2.1.38). Catalysed by N-acetyl-gamma-glutamyl-phosphate reductase: argC (JVH1_32950).
(4) N-Acetyl-L-glutamate 5-semialdehyde => N-Acetylornithine. N-Acetylornithine + 2-Oxoglutarate <=> N-Acetyl-L-glutamate 5-semialdehyde + L-Glutamate (R02283, EC 2.6.1.11). Catalysed by acetylornithine/N-succinyldiaminopimelate aminotransferase: JVH1_32965.
(5) N-Acetylornithine => L-Ornithine. N-Acetylornithine + L-Glutamate <=> L-Ornithine + N-Acetyl-L-glutamate (R02282, EC 2.3.1.35). Catalysed by glutamate N-acetyltransferase / amino-acid N-acetyltransferase: argJ.

Reaction sequence 3 (genes listed for only part of it):
(1) Oxaloacetate + Acetyl-CoA => Citrate. Citrate + CoA <=> Acetyl-CoA + H2O + Oxaloacetate (R00351, EC 2.3.3.1). Catalysed by citrate synthase: JVH1_11350, JVH1_39865.
(2) Citrate => Isocitrate. Citrate <=> cis-Aconitate + H2O (R01325, EC 4.2.1.3). Catalysed by aconitate hydratase A / 2-methylisocitrate dehydratase: acnA (JVH1_00450). Then: Isocitrate <=> cis-Aconitate + H2O (R01900, EC 4.2.1.3). Catalysed by aconitate hydratase A / 2-methylisocitrate dehydratase: acnA. Alternatively: Citrate <=> Isocitrate (R01324, EC 4.2.1.3). Catalysed by aconitate hydratase A / 2-methylisocitrate dehydratase: acnA.
(3) Isocitrate => 2-Oxoglutarate. Reaction R01899 then R00268 or R00267 or R00709.

Reaction sequence 4:
(1) L-Aspartate => 4-Phospho-L-aspartate. ATP + L-Aspartate <=> ADP + 4-Phospho-L-aspartate (R00480, EC 2.7.2.4). Catalysed by aspartate kinase: JVH1_14980.
(2) 4-Phospho-L-aspartate => L-Aspartate 4-semialdehyde. L-Aspartate 4-semialdehyde + Orthophosphate + NADP+ <=> 4-Phospho-L-aspartate + NADPH + H+ (R02291, EC 1.2.1.11). Catalysed by aspartate-semialdehyde dehydrogenase: JVH1_14975.
(3) L-Aspartate 4-semialdehyde => L-2,4-Diaminobutanoate. L-Glutamate + L-Aspartate 4-semialdehyde <=> 2-Oxoglutarate + L-2,4-Diaminobutanoate (R06977, EC 2.6.1.76). Catalysed by diaminobutyrate-2-oxoglutarate transaminase: ectB (JVH1_30820).
(4) L-2,4-Diaminobutanoate => N(gamma)-Acetyldiaminobutyrate. L-2,4-Diaminobutanoate + Acetyl-CoA <=> N(gamma)-Acetyldiaminobutyrate + CoA (R06978, EC 2.3.1.178). Catalysed by L-2,4-diaminobutyric acid acetyltransferase: ectA (JVH1_30825).
(5) N(gamma)-Acetyldiaminobutyrate => Ectoine. N(gamma)-Acetyldiaminobutyrate <=> H2O + Ectoine (R06979, EC 4.2.1.108). Catalysed by L-ectoine synthase: JVH1_30815.

Reaction sequence 5 (genes listed for only part of it):
(1) 3-Methyl-2-oxobutanoic acid + Acetyl-CoA => alpha-Isopropylmalate. Reaction R01213.
(2) alpha-Isopropylmalate => (2R,3S)-3-Isopropylmalate. alpha-Isopropylmalate <=> 2-Isopropylmaleate + H2O (R03968, EC 4.2.1.33). Catalysed by 3-isopropylmalate/(R)-2-methylmalate dehydratase large subunit: leuC (JVH1_03800); 3-isopropylmalate/(R)-2-methylmalate dehydratase small subunit: leuD (JVH1_03795). Then: (2R,3S)-3-Isopropylmalate <=> 2-Isopropylmaleate + H2O (R04001, EC 4.2.1.33). Catalysed by 3-isopropylmalate/(R)-2-methylmalate dehydratase large subunit: leuC; 3-isopropylmalate/(R)-2-methylmalate dehydratase small subunit: leuD.
(3) (2R,3S)-3-Isopropylmalate => 4-Methyl-2-oxopentanoate. Reaction R04426 then R01652.

Further reactions:
(R)-2-Methylmalate => 2-Methylmaleate. (R)-2-Methylmalate <=> 2-Methylmaleate + H2O (R03896, EC 4.2.1.35). Catalysed by 3-isopropylmalate/(R)-2-methylmalate dehydratase large subunit: leuC; 3-isopropylmalate/(R)-2-methylmalate dehydratase small subunit: leuD.
2-Methylmaleate => D-erythro-3-Methylmalate. 2-Methylmaleate + H2O <=> D-erythro-3-Methylmalate (R03898, EC 4.2.1.35). Catalysed by 3-isopropylmalate/(R)-2-methylmalate dehydratase large subunit: leuC; 3-isopropylmalate/(R)-2-methylmalate dehydratase small subunit: leuD.
2-Oxoglutarate <=> L-Glutamate. L-Alanine + 2-Oxoglutarate <=> Pyruvate + L-Glutamate (R00258, EC 2.6.1.2). Catalysed by alanine-synthesizing transaminase: JVH1_09075.
2-Oxoglutarate => Succinyl-CoA. 2-Oxoglutarate + CoA + NAD+ <=> Succinyl-CoA + CO2 + NADH + H+ (R08549, EC 1.2.1.105). Catalysed by dihydrolipoyl dehydrogenase: lpdA (JVH1_20375), lpdA (JVH1_20730), lpdA (JVH1_22355), lpdA (JVH1_26575); 2-oxoglutarate dehydrogenase E2 component (dihydrolipoamide succinyltransferase): JVH1_35175; multifunctional 2-oxoglutarate metabolism enzyme: JVH1_06270.
2-Oxoadipate => Glutaryl-CoA. 2-Oxoadipate + CoA + NAD+ <=> Glutaryl-CoA + CO2 + NADH + H+ (R01933, EC 1.2.1.-). Catalysed by dihydrolipoyl dehydrogenase: lpdA; 2-oxoglutarate dehydrogenase E2 component (dihydrolipoamide succinyltransferase): JVH1_35175.
2-Oxoadipate <=> L-2-Aminoadipate. L-2-Aminoadipate + 2-Oxoglutarate <=> 2-Oxoadipate + L-Glutamate (R01939, EC 2.6.1.39). Catalysed by 2-aminoadipate transaminase: JVH1_05005.
Pyruvate => Acetyl-CoA. Pyruvate + CoA + NAD+ <=> Acetyl-CoA + CO2 + NADH + H+ (R00209, EC 1.2.1.104). Catalysed by pyruvate dehydrogenase E1 component subunit alpha: pdhA (JVH1_37360); pyruvate dehydrogenase E1 component subunit beta: JVH1_37365; pyruvate dehydrogenase E1 component: JVH1_20880, aceE (JVH1_24335); dihydrolipoyl dehydrogenase: lpdA; pyruvate dehydrogenase E2 component (dihydrolipoyllysine-residue acetyltransferase): sucB (JVH1_31970), JVH1_37370.
3-Methyl-2-oxobutanoic acid => 2-Methylpropanoyl-CoA. 3-Methyl-2-oxobutanoic acid + CoA + NAD+ <=> 2-Methylpropanoyl-CoA + CO2 + NADH + H+ (R01210, EC 1.2.1.25). Catalysed by 2-oxoisovalerate dehydrogenase E1 component subunit alpha: pdhA (JVH1_20360), pdhA (JVH1_20715), pdhA (JVH1_29460); 2-oxoisovalerate dehydrogenase E1 component subunit beta: JVH1_20720; dihydrolipoyl dehydrogenase: lpdA; 2-oxoisovalerate dehydrogenase E2 component (dihydrolipoyl transacylase): JVH1_29450; 2-oxoisovalerate dehydrogenase E1 component: JVH1_20900.
(S)-3-Methyl-2-oxopentanoic acid => (S)-2-Methylbutanoyl-CoA. (S)-3-Methyl-2-oxopentanoic acid + CoA + NAD+ <=> (S)-2-Methylbutanoyl-CoA + CO2 + NADH + H+ (R03171, EC 1.2.1.25). Catalysed by 2-oxoisovalerate dehydrogenase E1 component subunit alpha: pdhA; 2-oxoisovalerate dehydrogenase E1 component subunit beta: JVH1_20720; dihydrolipoyl dehydrogenase: lpdA; 2-oxoisovalerate dehydrogenase E2 component (dihydrolipoyl transacylase): JVH1_29450; 2-oxoisovalerate dehydrogenase E1 component: JVH1_20900.
alpha-Isopropylmalate => (2R,3S)-3-Isopropylmalate. (2R,3S)-3-Isopropylmalate <=> alpha-Isopropylmalate (R10170, EC 4.2.1.33). Catalysed by 3-isopropylmalate/(R)-2-methylmalate dehydratase large subunit: leuC; 3-isopropylmalate/(R)-2-methylmalate dehydratase small subunit: leuD.
4-Methyl-2-oxopentanoate => 3-Methylbutanoyl-CoA. 4-Methyl-2-oxopentanoate + CoA + NAD+ <=> 3-Methylbutanoyl-CoA + CO2 + NADH + H+ (R01651, EC 1.2.1.25). Catalysed by 2-oxoisovalerate dehydrogenase E1 component subunit alpha: pdhA; 2-oxoisovalerate dehydrogenase E1 component subunit beta: JVH1_20720; dihydrolipoyl dehydrogenase: lpdA; 2-oxoisovalerate dehydrogenase E2 component (dihydrolipoyl transacylase): JVH1_29450; 2-oxoisovalerate dehydrogenase E1 component: JVH1_20900.
L-Alanine <=> Pyruvate. L-Alanine + Glyoxylate <=> Pyruvate + Glycine (R00369, EC 2.6.1.-). Catalysed by 2-aminoadipate transaminase: JVH1_05005.
2-(2'-Methylthio)ethylmalic acid <=> 3-(2'-Methylthio)ethylmalic acid (R08620, EC 4.2.1.170). Catalysed by 3-isopropylmalate/(R)-2-methylmalate dehydratase large subunit: leuC.
2-(3'-Methylthio)propylmalic acid <=> 3-(3'-Methylthio)propylmalic acid (R08624, EC 4.2.1.170). Catalysed by 3-isopropylmalate/(R)-2-methylmalate dehydratase large subunit: leuC.
2-(4'-Methylthio)butylmalic acid <=> 3-(4'-Methylthio)butylmalic acid (R08628, EC 4.2.1.170). Catalysed by 3-isopropylmalate/(R)-2-methylmalate dehydratase large subunit: leuC.
2-(5'-Methylthio)pentylmalic acid <=> 3-(5'-Methylthio)pentylmalic acid (R08634, EC 4.2.1.170). Catalysed by 3-isopropylmalate/(R)-2-methylmalate dehydratase large subunit: leuC.
2-(6'-Methylthio)hexylmalic acid <=> 3-(6'-Methylthio)hexylmalic acid (R08641, EC 4.2.1.170). Catalysed by 3-isopropylmalate/(R)-2-methylmalate dehydratase large subunit: leuC.
2-(7'-Methylthio)heptylmalic acid <=> 3-(7'-Methylthio)heptylmalic acid (R08645, EC 4.2.1.170). Catalysed by 3-isopropylmalate/(R)-2-methylmalate dehydratase large subunit: leuC.

The pathway described above: 2-Oxocarboxylic acid metabolism - Rhodococcus sp. JVH1
KEGG pathway rhoj01210
Class: Pathway map

2-Oxocarboxylic acids, also called 2-oxo acids and alpha-keto acids, are the most elementary set of metabolites that includes pyruvate (2-oxopropanoate), 2-oxobutanoate, oxaloacetate (2-oxosuccinate) and 2-oxoglutarate. This diagram illustrates the architecture of chain extension and modification reaction modules for 2-oxocarboxylic acids. The chain extension module RM001 is a tricarboxylic pathway where acetyl-CoA derived carbon is used to extend the chain length by one. The chain modification modules RM002 (including RM032) and RM033, together with a reductive amination step (RC00006 or RC00036), generate basic and branched-chain amino acids, respectively. The modification module RM030 is used in the biosynthesis of glucosinolates, a class of plant secondary metabolites, for conversion to oxime followed by addition of thio-glucose moiety. Furthermore, the chain extension from 2-oxoadipate to 2-oxosuberate is followed by coenzyme B biosynthesis in methonogenic archaea.

Modules complete in this genome:
Valine/isoleucine biosynthesis, pyruvate => valine / 2-oxobutanoate => isoleucine (M00019)
Ornithine biosynthesis, glutamate => ornithine (M00028)
Ectoine biosynthesis, aspartate => ectoine (M00033)
Citrate cycle, first carbon oxidation, oxaloacetate => 2-oxoglutarate (M00010)
Citrate cycle, second carbon oxidation, 2-oxoglutarate => oxaloacetate (M00011)
Leucine biosynthesis, 2-oxoisovalerate => 2-oxoisocaproate (M00432)
Pyruvate oxidation, pyruvate => acetyl-CoA (M00307)
